UO_31 (SysBioChalmers/EnzymeConstrained_humanModels): Porphyrin metabolism
Organism: Homo sapiens
16 reactions and 15 genes.

reaction | equation | compartment | EC | gene rule | PMID
HMR_4657 | 2-amino-3-oxoadipate + H+ => 5-aminolevulinate + CO2 | mitochondria | 2.3.1.37 | ALAS1 or CPNE7 | 7592562
HMR_4744 | 2 5-aminolevulinate => H+ + 2 H2O + porphobilinogen | cytosol | 4.2.1.24 | ALAD | 15144063, 2394940
HMR_4746 | H2O + 4 porphobilinogen => 4 H+ + hydroxymethylbilane + 4 NH3 | cytosol | 2.5.1.61 | HMBS | 1418238
HMR_4748 | hydroxymethylbilane => H2O + uroporphyrinogen III | cytosol | 4.2.1.75 | UROS | 3138984, 6466301, 7092213
HMR_4750 | 4 H+ + uroporphyrinogen III => 4 CO2 + coproporphyrinogen III | cytosol | 4.1.1.37 | UROD | -
HMR_4752 | coproporphyrinogen III + 2 H+ + O2 => 2 CO2 + 2 H2O + protoporphyrinogen IX | cytosol | 1.3.3.3 | CPOX | 11248690, 16176984, 16239244
HMR_4757 | 3 O2 + protoporphyrinogen IX => 3 H2O2 + protoporphyrin | cytosol | 1.3.3.4 | PPOX | -
HMR_4770 | coproporphyrin III + 6 H+ <=> coproporphyrinogen III | cytosol | - | - | 11281297
HMR 4771 | H2O + uroporphyrinogen I <=> hydroxymethylbilane | cytosol | - | - | -
HMR_4755 | 3 O2 + protoporphyrinogen IX => 3 H2O2 + protoporphyrin | mitochondria | 1.3.3.4 | PPOX | 14535846, 16621625, 9578577
HMR_4758 | Fe2+ [mitochondria] + protoporphyrin [mitochondria] => 2 H+ [cytosol] + heme [mitochondria] | several | 4.99.1.1 | FECH | 11175906, 11215517, 11853551, 11947230, 1624416, 182145, 2310748, 3196293, 3702737, 406931, 6425295, 7309736, 8818224, 9712849, 9808757
HMR_4764 | biliverdin + H+ + NADH => bilirubin + NAD+ | cytosol | 1.3.1.24 | BLVRB or BLVRA | -
Uroporphyrinogen Decarboxylase | 4 H+ + uroporphyrinogen I => 4 CO2 + coproporphyrinogen I | cytosol | 4.1.1.37 | UROD | 17360334
HMR_8634 | biliverdin + H+ + NADPH => bilirubin + NADP+ | cytosol | 1.5.1.30, 1.3.1.24 | BLVRB or BLVRA | -
HMR_3991 | 4 Fe2+ + 4 H+ + O2 => 4 Fe3+ + 2 H2O | extracellular | 1.16.3.1 | HPS3 or FXN or FTH1 | 16405854, 2154449, 9162052, 9722559
HMR_6395 | ascorbate + 2 Fe3+ => dehydroascorbic acid + 2 Fe2+ + 2 H+ | extracellular | 1.-.-.- | CYBRD1 | -